Results_151006_Aerobic_0.25_iMM904_NADcorrected_1127_FTHFLm_g (tlawrence3/Tasmanian-Devil): Glycine and Serine Metabolism
Organism: Saccharomyces cerevisiae S288C
6 reactions and 7 genes.
The model file names no subsystems; reactions are grouped by the subsystem or pathway that their identifiers have in BiGG, VMH, KEGG or MetaCyc, so a group may be only a fragment of its pathway.

- L_Alanine + Glyoxylate => Glycine + Pyruvate in the cytosol. Alanine glyoxylate aminotransferase  irreversible (EC 2.6.1.44), encoded by AGX1.
- L_Serine + 5 6 7 8 Tetrahydrofolate <=> Glycine + H2O + 5 10 Methylenetetrahydrofolate in the cytosol. Glycine hydroxymethyltransferase, reversible (EC 2.1.2.1), encoded by SHM2.
- L Aspartate 4 semialdehyde + H + Nicotinamide adenine dinucleotide reduced => L_Homoserine + NAD+ in the cytosol. Homoserine dehydrogenase  NADH   irreversible (EC 1.1.1.3), encoded by HOM6.
- 3 Phospho D glycerate + NAD+ => 3_Phosphohydroxypyruvate + H + Nicotinamide adenine dinucleotide reduced in the cytosol. Phosphoglycerate dehydrogenase (EC 1.1.1.95), encoded by SER3 or SER33.
- 3_Phosphohydroxypyruvate + L_Glutamate => 2_Oxoglutarate + O Phospho L serine in the cytosol. Phosphoserine transaminase (EC 2.6.1.52), encoded by SER1.
- H2O + O Phospho L serine => Phosphate + L_Serine in the cytosol. Phosphoserine phosphatase (L-serine) (EC 3.1.3.3), encoded by SER2.